One subsystem of Path2Models BMID000000140877, a genome-scale metabolic model of Legionella pneumophila subsp. pneumophila (strain Philadelphia 1 / ATCC 33152 / DSM 7513): 1 reaction and 1 gene.
The model assigns no subsystems; reactions are grouped by the KEGG pathway of their KEGG reaction, so a group may be only a fragment of its pathway. Arrows are two-way because the pipeline did not curate directions.

1. (5-Glutamyl)-peptide:amino-acid 5-glutamyltransferase, EC 2.3.2.2
   H(+) + an L-amino acid + leukotriene C4 ⇌ 5-L-glutamyl amino acid + leukotriene D4  (intracellular)
   Genes: lpg0549

Subsystem: Arachidonic acid metabolism